One subsystem of AGORA2 Salmonella enterica subsp enterica serovar Agona str 35 H 08, a genome-scale metabolic model of Salmonella enterica subsp enterica serovar Agona str 35 H 08, version 2.01: 3 reactions and 3 genes.

- ATP + Dimethylallyl diphosphate + H+ <-> Isopentenyladenosine-5-triphosphate + Diphosphate in the cytosol. 2-Isopentenyl-diphosphate:ATP delta2-isopentenyltransferase, encoded by SA35_RS15615 or WP_000764711.1.
- O-Acetyl-L-serine + trans-Zeatin <-> Acetate + H+ + Lupinate in the cytosol. O-Acetyl-L-serine acetate-lyase (adding N6-substituted adenine), encoded by WP_001109234.1.
- ADP + Dimethylallyl diphosphate + H+ <-> Isopnetenyladenosine-5-diphosphate + Diphosphate in the cytosol. 2-Isopentenyl-diphosphate:ADP delta2-isopentenyltransferase, encoded by WP_000764711.1 or SA35_RS15615.

Subsystem: Zeatin biosynthesis